Metabolic pathways - Cucurbita maxima (winter squash) (part 9 of 14)
KEGG pathway cmax01100
Organism: Cucurbita maxima (winter squash) (Eukaryotes > Plants > Eudicots > Cucumber family)
Derived from the reference map by orthology, which does not show that the pathway is active here.

Further reactions:
* Phosphatidylcholine <=> Phosphatidate. Phosphatidylcholine + H2O <=> Phosphatidate + Choline (R01310, EC 3.1.4.4). Catalysed by phospholipase D1/2: 111477987, 111491747, 111492040, 111492613, 111493365, 111493911, 111494170, 111494428, 111494587, 111497320, 111498336, 111499024, 111499069; phospholipase D3/4: 111476706.
* (9Z,12Z,15Z)-Octadecatrienoic acid <=> Phosphatidylcholine. Phosphatidylcholine + H2O <=> 2-Acyl-sn-glycero-3-phosphocholine + (9Z,12Z,15Z)-Octadecatrienoic acid (R07860, EC 3.1.1.32). Catalysed by phospholipase A1: 111472900, 111474376, 111498066; phospholipase A1: 111472543, 111490406.
* Phenylpyruvate <=> 2-Hydroxyphenylacetate. Phenylpyruvate + Oxygen <=> 2-Hydroxyphenylacetate + CO2 (R01372, EC 1.13.11.27). Catalysed by 4-hydroxyphenylpyruvate dioxygenase: 111477057, 111480351.
* Phenylpyruvate <=> 2-Hydroxy-3-phenylpropenoate (R01378, EC 5.3.2.1). Catalysed by phenylpyruvate tautomerase: 111466128, 111471895, 111478343.
* 2-Phenylacetamide <=> Phenylacetic acid. 2-Phenylacetamide + H2O <=> Phenylacetic acid + Ammonia (R02540, EC 3.5.1.4). Catalysed by amidase: 111467873, 111468076, 111486234.
* 3-Fumarylpyruvate <=> Fumarate + Pyruvate. 3-Fumarylpyruvate + H2O <=> Fumarate + Pyruvate (R01085, EC 3.7.1.5). Catalysed by acylpyruvate hydrolase: 111479470.
* L-Phenylalanine <=> Phenethylamine. L-Phenylalanine <=> Phenethylamine + CO2 (R00699, EC 4.1.1.28). Catalysed by aromatic-L-amino-acid/L-tryptophan decarboxylase: 111466833, 111490414, 111495556.
* L-Tyrosine + 3,4-Dihydroxy-L-phenylalanine <=> Dopaquinone. 3,4-Dihydroxy-L-phenylalanine + L-Tyrosine + Oxygen <=> Dopaquinone + 3,4-Dihydroxy-L-phenylalanine + H2O (R02078, EC 1.10.3.1). Catalysed by polyphenol oxidase: 111490108, 111495764, 111495765.
* 3-(4-Hydroxyphenyl)pyruvate <=> 2-Hydroxy-3-(4-hydroxyphenyl)propenoate (R03342, EC 5.3.2.1). Catalysed by phenylpyruvate tautomerase: 111466128, 111471895, 111478343.
* Mandelonitrile <=> Hydrogen cyanide. Mandelonitrile <=> Hydrogen cyanide + Benzaldehyde (R01767, EC 4.1.2.10). Catalysed by (R)-mandelonitrile lyase: 111465496, 111465498, 111488606, 111492330, 111492348, 111494473.
* Mandelonitrile <=> Prunasin. Prunasin + H2O <=> Mandelonitrile + D-Glucose (R02558, EC 3.2.1.21). Catalysed by beta-glucosidase: 111466814, 111480568, 111482472, 111492124, 111493363, 111496549; beta-glucosidase: 111467651, 111468112, 111469476, 111473438, 111479898, 111485719; beta-glucosidase: 111476863, 111482003, 111483035, 111490063, 111495299.
* Prunasin <=> Amygdalin. Prunasin + D-Glucose <=> Amygdalin + H2O (R02985, EC 3.2.1.21). Catalysed by beta-glucosidase: 111466814, 111480568, 111482472, 111492124, 111493363, 111496549; beta-glucosidase: 111467651, 111468112, 111469476, 111473438, 111479898, 111485719; beta-glucosidase: 111476863, 111482003, 111483035, 111490063, 111495299.
* Caffeate <=> Caffeoyl-CoA. ATP + Caffeate + CoA <=> AMP + Diphosphate + Caffeoyl-CoA (R01943, EC 6.2.1.12). Catalysed by 4-coumarate--CoA ligase: 111466396, 111466820, 111481607, 111482411, 111484944, 111488383, 111490339, 111492331, 111493060, 111493400, 111495139, 111497098, 111497965, 111497966.
* Caffeoyl-CoA <=> Eriodictyol chalcone. Caffeoyl-CoA + 3 Malonyl-CoA <=> Eriodictyol chalcone + 4 CoA + 3 CO2 (R07988, EC 2.3.1.74). Catalysed by chalcone synthase: 111481906, 111481907, 111498981.
* Eriodictyol <=> Taxifolin. Eriodictyol + 2-Oxoglutarate + Oxygen <=> Taxifolin + Succinate + CO2 (R03640, EC 1.14.11.9). Catalysed by naringenin 3-dioxygenase: 111465227, 111498563.
* Taxifolin <=> Quercetin. Taxifolin + 2-Oxoglutarate + Oxygen <=> Quercetin + Succinate + CO2 + H2O (R02160, EC 1.14.20.6). Catalysed by flavonol synthase: 111486888, 111489355.
* Quercetin <=> Isoquercitrin. Isoquercitrin + H2O <=> Quercetin + beta-D-Glucose (R13065, EC 3.2.1.21). Catalysed by beta-glucosidase: 111467651, 111468112, 111469476, 111473438, 111479898, 111485719; beta-glucosidase: 111476863, 111482003, 111483035, 111490063, 111495299.
* Taxifolin <=> Dihydrokaempferol. Dihydrokaempferol + [Reduced NADPH---hemoprotein reductase] + Oxygen <=> Taxifolin + [Oxidized NADPH---hemoprotein reductase] + H2O (R03124, EC 1.14.14.82). Catalysed by flavonoid 3'-monooxygenase: 111499893.
* Caffeate <=> Ferulate. S-Adenosyl-L-methionine + Caffeate <=> S-Adenosyl-L-homocysteine + Ferulate (R03366, EC 2.1.1.68). Catalysed by caffeic acid 3-O-methyltransferase / acetylserotonin O-methyltransferase / flavone 3'-O-methyltransferase: 111467633, 111498431.
* Ferulate <=> Feruloyl-CoA. ATP + Ferulate + CoA <=> AMP + Diphosphate + Feruloyl-CoA (R02194, EC 6.2.1.12). Catalysed by 4-coumarate--CoA ligase: 111466396, 111466820, 111481607, 111482411, 111484944, 111488383, 111490339, 111492331, 111493060, 111493400, 111495139, 111497098, 111497965, 111497966.
* 5-Hydroxyferuloyl-CoA <=> 5-Hydroxyconiferaldehyde. 5-Hydroxyferuloyl-CoA + NADPH + H+ <=> 5-Hydroxyconiferaldehyde + CoA + NADP+ (R06569, EC 1.2.1.44). Catalysed by cinnamoyl-CoA reductase: 111481542, 111481543, 111481544, 111488801, 111490754, 111492576, 111492719.
* 5-Hydroxyferuloyl-CoA <=> Sinapoyl-CoA. 5-Hydroxyferuloyl-CoA + S-Adenosyl-L-methionine <=> Sinapoyl-CoA + S-Adenosyl-L-homocysteine (R06578, EC 2.1.1.104). Catalysed by caffeoyl-CoA O-methyltransferase: 111466357, 111466358, 111466359, 111471046, 111486125.
* Sinapoyl-CoA <=> Sinapoyl aldehyde. Sinapoyl aldehyde + CoA + NADP+ <=> Sinapoyl-CoA + NADPH + H+ (R02220, EC 1.2.1.44). Catalysed by cinnamoyl-CoA reductase: 111481542, 111481543, 111481544, 111488801, 111490754, 111492576, 111492719.
* Ferulate <=> 5-Hydroxyferulic acid. Ferulate + NADPH + H+ + Oxygen <=> 5-Hydroxyferulic acid + NADP+ + H2O (R07440, EC 1.14.13.-). Catalysed by ferulate-5-hydroxylase: 111469596, 111497337.
* 5-Hydroxyferulic acid <=> Sinapate. S-Adenosyl-L-methionine + 5-Hydroxyferulic acid <=> S-Adenosyl-L-homocysteine + Sinapate (R02379, EC 2.1.1.68). Catalysed by caffeic acid 3-O-methyltransferase / acetylserotonin O-methyltransferase / flavone 3'-O-methyltransferase: 111467633, 111498431.
* Sinapate <=> Sinapoyl-CoA. ATP + Sinapate + CoA <=> AMP + Diphosphate + Sinapoyl-CoA (R02221, EC 6.2.1.12). Catalysed by 4-coumarate--CoA ligase: 111466396, 111466820, 111481607, 111482411, 111484944, 111488383, 111490339, 111492331, 111493060, 111493400, 111495139, 111497098, 111497965, 111497966.
* 5-Hydroxyferulic acid <=> 5-Hydroxyferuloyl-CoA. 5-Hydroxyferulic acid + CoA + ATP <=> 5-Hydroxyferuloyl-CoA + AMP + Diphosphate (R06583, EC 6.2.1.12). Catalysed by 4-coumarate--CoA ligase: 111466396, 111466820, 111481607, 111482411, 111484944, 111488383, 111490339, 111492331, 111493060, 111493400, 111495139, 111497098, 111497965, 111497966.
* 4-Coumaryl alcohol <=> p-Hydroxyphenyl lignin (R04007, EC 1.11.1.7). Catalysed by peroxidase: 111466206, 111466598, 111467048, 111467055, 111467056, 111467057, 111467231, 111467696, 111467726, 111468255, 111468425, 111468844, 111468886, 111469836, 111469851, 111469860, 111469882, 111470640, 111471321, 111471326, 111471341, 111473526, 111477242, 111478056, 111478477, 111478718, 111478738, 111478881, 111480828, 111480890, 111480902, 111481174, 111482328, 111482402, 111483385, 111483916, 111483917, 111483968, 111484052, 111484109, 111484413, 111484447, 111484500, 111484501, 111484502, 111485229, 111485652, 111486074, 111486076, 111486080, 111486566, 111486919, 111488183, 111488186, 111488315, 111489047, 111489422, 111490140, 111490143, 111490294, 111490832, 111490833, 111490834, 111490835, 111490836, 111490837, 111490838, 111492600, 111492601, 111494232, 111494849, 111495304, 111495464, 111496276, 111496751, 111497363, 111497576, 111497850, 111498051, 111498310, 111499483, 111499486, 111499974, 111499975; peroxiredoxin 6: 111470853.
* 5-O-Caffeoylshikimic acid <=> Caffeate. 5-O-Caffeoylshikimic acid + H2O <=> Caffeate + Shikimate (R10701, EC 3.1.1.-). Catalysed by caffeoylshikimate esterase: 111489636, 111495282, 111470490, 111472103, 111482478, 111487110, 111490153, 111492898.
* Coniferyl alcohol <=> Guaiacyl lignin (R02596, EC 1.11.1.7). Catalysed by peroxidase: 111466206, 111466598, 111467048, 111467055, 111467056, 111467057, 111467231, 111467696, 111467726, 111468255, 111468425, 111468844, 111468886, 111469836, 111469851, 111469860, 111469882, 111470640, 111471321, 111471326, 111471341, 111473526, 111477242, 111478056, 111478477, 111478718, 111478738, 111478881, 111480828, 111480890, 111480902, 111481174, 111482328, 111482402, 111483385, 111483916, 111483917, 111483968, 111484052, 111484109, 111484413, 111484447, 111484500, 111484501, 111484502, 111485229, 111485652, 111486074, 111486076, 111486080, 111486566, 111486919, 111488183, 111488186, 111488315, 111489047, 111489422, 111490140, 111490143, 111490294, 111490832, 111490833, 111490834, 111490835, 111490836, 111490837, 111490838, 111492600, 111492601, 111494232, 111494849, 111495304, 111495464, 111496276, 111496751, 111497363, 111497576, 111497850, 111498051, 111498310, 111499483, 111499486, 111499974, 111499975; peroxiredoxin 6: 111470853.
* Sinapyl alcohol <=> Syringyl lignin (R03919, EC 1.11.1.7). Catalysed by peroxidase: 111466206, 111466598, 111467048, 111467055, 111467056, 111467057, 111467231, 111467696, 111467726, 111468255, 111468425, 111468844, 111468886, 111469836, 111469851, 111469860, 111469882, 111470640, 111471321, 111471326, 111471341, 111473526, 111477242, 111478056, 111478477, 111478718, 111478738, 111478881, 111480828, 111480890, 111480902, 111481174, 111482328, 111482402, 111483385, 111483916, 111483917, 111483968, 111484052, 111484109, 111484413, 111484447, 111484500, 111484501, 111484502, 111485229, 111485652, 111486074, 111486076, 111486080, 111486566, 111486919, 111488183, 111488186, 111488315, 111489047, 111489422, 111490140, 111490143, 111490294, 111490832, 111490833, 111490834, 111490835, 111490836, 111490837, 111490838, 111492600, 111492601, 111494232, 111494849, 111495304, 111495464, 111496276, 111496751, 111497363, 111497576, 111497850, 111498051, 111498310, 111499483, 111499486, 111499974, 111499975; peroxiredoxin 6: 111470853.
* 2,3-Bisphospho-D-glycerate <=> 2-Phospho-D-glycerate. 2,3-Bisphospho-D-glycerate + H2O <=> 2-Phospho-D-glycerate + Orthophosphate (R09532, EC 3.1.3.80). Catalysed by multiple inositol-polyphosphate phosphatase / 2,3-bisphosphoglycerate 3-phosphatase: 111477244, 111491066.
* D-Fructose 6-phosphate <=> D-Fructose 1,6-bisphosphate. Diphosphate + D-Fructose 6-phosphate <=> Orthophosphate + D-Fructose 1,6-bisphosphate (R00764, EC 2.7.1.90). Catalysed by diphosphate-dependent phosphofructokinase: 111474521, 111478001, 111480954, 111490400, 111495656, 111497221.
* D-Ribulose 5-phosphate <=> D-Ribulose. ATP + D-Ribulose <=> ADP + D-Ribulose 5-phosphate (R01526, EC 2.7.1.47). Catalysed by D-ribulokinase: 111465479, 111492324; D-ribulokinase: 111484231.
* GTP <=> GMP. GTP + H2O <=> GMP + Diphosphate (R00426, EC 3.6.1.9). Catalysed by ectonucleotide pyrophosphatase/phosphodiesterase family member 1/3: 111465523, 111493831.
* GMP <=> GDP. GDP + H2O <=> GMP + Orthophosphate (R00328, EC 3.6.1.5). Catalysed by apyrase: 111471351, 111493176; apyrase: 111466003, 111476496, 111478226.
* GDP <=> GTP. GTP + H2O <=> GDP + Orthophosphate (R00335, EC 3.6.1.5). Catalysed by apyrase: 111471351, 111493176; apyrase: 111466003, 111476496, 111478226.
* GTP <=> Guanosine 3'-diphosphate 5'-triphosphate. ATP + GTP <=> AMP + Guanosine 3'-diphosphate 5'-triphosphate (R00429, EC 2.7.6.5). Catalysed by GTP pyrophosphokinase: 111479357, 111479883, 111482468, 111488570, 111492725, 111492821, 111494380.
* Guanosine 3'-diphosphate 5'-triphosphate <=> Guanosine 3',5'-bis(diphosphate). Guanosine 3'-diphosphate 5'-triphosphate + H2O <=> Guanosine 3',5'-bis(diphosphate) + Orthophosphate (R03409, EC 3.6.1.11). Catalysed by exopolyphosphatase: 111497113.
* GDP <=> GTP. GTP + Pyruvate <=> GDP + Phosphoenolpyruvate (R00430, EC 2.7.1.40). Catalysed by pyruvate kinase: 111466507, 111467769, 111470625, 111471200, 111471201, 111475842, 111477988, 111482565, 111482878, 111483663, 111490915, 111491658, 111494735, 111499365.
* GTP <=> 3',5'-Cyclic GMP. GTP <=> 3',5'-Cyclic GMP + Diphosphate (R00434, EC 4.6.1.2). Catalysed by phytosulfokine receptor 1: 111486697, 111488483; leucine-rich repeat receptor-like protein kinase PEPR: 111493131.
* Guanine <=> GMP. GMP + Diphosphate <=> Guanine + 5-Phospho-alpha-D-ribose 1-diphosphate (R01229, EC 2.4.2.8). Catalysed by hypoxanthine phosphoribosyltransferase: 111487323.
* Xanthine <=> Xanthosine 5'-phosphate. Xanthosine 5'-phosphate + Diphosphate <=> Xanthine + 5-Phospho-alpha-D-ribose 1-diphosphate (R02142, EC 2.4.2.8). Catalysed by hypoxanthine phosphoribosyltransferase: 111487323.
* Xanthosine 5'-phosphate <=> Xanthosine. Xanthosine 5'-phosphate + H2O <=> Xanthosine + Orthophosphate (R02719, EC 3.1.3.5). Catalysed by 5'/3'-nucleotidase: 111472327, 111479092, 111479950, 111492732.
* 1,7-Dimethylxanthine <=> 1,7-Dimethyluric acid. 1,7-Dimethylxanthine + Oxygen + H2O <=> 1,7-Dimethyluric acid + Hydrogen peroxide (R07977, EC 1.17.3.2). Catalysed by xanthine dehydrogenase/oxidase: 111485375.
* dGTP <=> dGMP. dGTP + H2O <=> dGMP + Diphosphate (R01855, EC 3.6.1.-). Catalysed by XTP/dITP diphosphohydrolase: 111479791.
* Deoxyguanosine <=> dGMP. dGMP + H2O <=> Deoxyguanosine + Orthophosphate (R01968, EC 3.1.3.5, 3.1.3.89). Catalysed by 5'/3'-nucleotidase: 111472327, 111479092, 111479950, 111492732; 5'-deoxynucleotidase: 111468637, 111468905, 111487961, 111494015.
* Dihydrofolate <=> Folate. Dihydrofolate + NAD+ <=> Folate + NADH + H+ (R02235, EC 1.5.1.3). Catalysed by dihydrofolate reductase / thymidylate synthase: 111484218, 111499552.
* Folate <=> Tetrahydrofolate. Tetrahydrofolate + 2 NAD+ <=> Folate + 2 NADH + 2 H+ (R00937, EC 1.5.1.3). Catalysed by dihydrofolate reductase / thymidylate synthase: 111484218, 111499552.
* Tetrahydrofolate <=> 10-Formyltetrahydrofolate. 10-Formyltetrahydrofolate + H2O <=> Formate + Tetrahydrofolate (R00944, EC 3.5.1.10). Catalysed by formyltetrahydrofolate deformylase: 111465065, 111498446.
* Folinic acid <=> 5,10-Methenyltetrahydrofolate. ATP + Folinic acid + H+ <=> ADP + Orthophosphate + 5,10-Methenyltetrahydrofolate (R02301, EC 6.3.3.2). Catalysed by 5-formyltetrahydrofolate cyclo-ligase: 111471263, 111485651, 111489504.
* Tetrahydrofolate <=> 10-Formyltetrahydrofolate. L-Methionyl-tRNA + 10-Formyltetrahydrofolate <=> Tetrahydrofolate + N-Formylmethionyl-tRNA (R03940, EC 2.1.2.9). Catalysed by methionyl-tRNA formyltransferase: 111492892.
* Tetrahydrofolate <=> 5,10-Methenyltetrahydrofolate. 5'-Phosphoribosylglycinamide + 5,10-Methenyltetrahydrofolate + H2O <=> 5'-Phosphoribosyl-N-formylglycinamide + Tetrahydrofolate (R04326, EC 2.1.2.2). Catalysed by phosphoribosylglycinamide formyltransferase: 111488685.
* Folate <=> Tetrahydrofolate. Tetrahydrofolate + 2 NADP+ <=> Folate + 2 NADPH + 2 H+ (R00940, EC 1.5.1.3). Catalysed by dihydrofolate reductase / thymidylate synthase: 111484218, 111499552.
* Dihydrofolate <=> Folate. Dihydrofolate + NADP+ <=> Folate + NADPH + H+ (R02236, EC 1.5.1.3). Catalysed by dihydrofolate reductase / thymidylate synthase: 111484218, 111499552.
* Methanethiol <=> Hydrogen sulfide. Methanethiol + Oxygen + H2O <=> Hydrogen sulfide + Formaldehyde + Hydrogen peroxide (R01851, EC 1.8.3.4). Catalysed by methanethiol oxidase: 111499255.
* Thiosulfate <=> Sulfite. Thiosulfate + Cyanide ion <=> Sulfite + Thiocyanate (R01931, EC 2.8.1.1). Catalysed by thiosulfate/3-mercaptopyruvate sulfurtransferase: 111480542, 111482701.
* Sulfate <=> Adenylyl sulfate. ADP + Sulfate <=> Orthophosphate + Adenylyl sulfate (R00530, EC 2.7.7.5). Catalysed by sulfate adenylyltransferase (ADP) / adenylylsulfatase: 111468838.
* ADP <=> AMP. ADP + H2O <=> AMP + Orthophosphate (R00122, EC 3.6.1.5). Catalysed by apyrase: 111471351, 111493176; apyrase: 111466003, 111476496, 111478226.
* AMP <=> Adenosine. ATP + Adenosine <=> ADP + AMP (R00185, EC 2.7.1.20). Catalysed by adenosine kinase: 111488880, 111498669.
* AMP <=> Adenine. AMP + Diphosphate <=> Adenine + 5-Phospho-alpha-D-ribose 1-diphosphate (R00190, EC 2.4.2.7). Catalysed by adenine phosphoribosyltransferase: 111465123, 111469144, 111491812, 111492000, 111496082, 111496329, 111498514.
* ATP <=> AMP. ATP + H2O <=> AMP + Diphosphate (R00087, EC 3.6.1.9). Catalysed by ectonucleotide pyrophosphatase/phosphodiesterase family member 1/3: 111465523, 111493831.
* dATP <=> dADP. dATP + Pyruvate <=> dADP + Phosphoenolpyruvate (R01138, EC 2.7.1.40). Catalysed by pyruvate kinase: 111466507, 111467769, 111470625, 111471200, 111471201, 111475842, 111477988, 111482565, 111482878, 111483663, 111490915, 111491658, 111494735, 111499365.
* dADP <=> dAMP. ATP + dAMP <=> ADP + dADP (R01547, EC 2.7.4.3). Catalysed by adenylate kinase: 111465483, 111471193, 111477697, 111481491, 111485087, 111486703, 111487004, 111487285, 111488943, 111490228; adenylate kinase: 111483633, 111499909.
* dAMP <=> Deoxyadenosine. dAMP + H2O <=> Deoxyadenosine + Orthophosphate (R02088, EC 3.1.3.5, 3.1.3.89). Catalysed by 5'/3'-nucleotidase: 111472327, 111479092, 111479950, 111492732; 5'-deoxynucleotidase: 111468637, 111468905, 111487961, 111494015.
* Sulfate <=> Adenylyl sulfate. Adenylyl sulfate + H2O <=> AMP + Sulfate (R00531, EC 3.6.2.1). Catalysed by sulfate adenylyltransferase (ADP) / adenylylsulfatase: 111468838.
* Sulfite <=> Sulfate. Sulfite + Oxygen + H2O <=> Sulfate + Hydrogen peroxide (R00533, EC 1.8.3.1). Catalysed by sulfite oxidase: 111486934, 111489633.
* S-Sulfanylglutathione <=> Sulfite. S-Sulfanylglutathione + Oxygen + H2O <=> Glutathione + Sulfite (R08678, EC 1.13.11.18). Catalysed by sulfur dioxygenase: 111477087, 111481087.
* L-Methionine <=> Methanethiol. L-Methionine + H2O <=> Methanethiol + Ammonia + 2-Oxobutanoate (R00654, EC 4.4.1.11). Catalysed by methionine-gamma-lyase: 111465256, 111469051, 111498738.
* L-Methionine <=> 4-Methylthio-2-oxobutanoic acid. L-Methionine + Indolepyruvate <=> 4-Methylthio-2-oxobutanoic acid + L-Tryptophan (R12055, EC 2.6.1.-). Catalysed by aromatic aminotransferase: 111488646.
* Phytyl diphosphate <=> Geranylgeranyl diphosphate. Geranylgeranyl diphosphate + 3 H+ + 3 NADPH <=> Phytyl diphosphate + 3 NADP+ (R02063, EC 1.3.1.83). Catalysed by geranylgeranyl diphosphate/geranylgeranyl-bacteriochlorophyllide a reductase: 111471190, 111483717, 111484810.
* 1-(5'-Phosphoribosyl)-5-amino-4-imidazolecarboxamide <=> 5-Amino-4-imidazolecarboxyamide. 1-(5'-Phosphoribosyl)-5-amino-4-imidazolecarboxamide + Diphosphate <=> 5-Amino-4-imidazolecarboxyamide + 5-Phospho-alpha-D-ribose 1-diphosphate (R04378, EC 2.4.2.7). Catalysed by adenine phosphoribosyltransferase: 111465123, 111469144, 111491812, 111492000, 111496082, 111496329, 111498514.
* IMP <=> Hypoxanthine. IMP + Diphosphate <=> Hypoxanthine + 5-Phospho-alpha-D-ribose 1-diphosphate (R01132, EC 2.4.2.8). Catalysed by hypoxanthine phosphoribosyltransferase: 111487323.
* Dimethylallyl diphosphate <=> tRNA containing 6-isopentenyladenosine. Dimethylallyl diphosphate + tRNA adenine <=> Diphosphate + tRNA containing 6-isopentenyladenosine (R01122, EC 2.5.1.75). Catalysed by tRNA dimethylallyltransferase: 111468528, 111482760.
* Dimethylallyl diphosphate <=> Isopentenyladenosine-5'-triphosphate. Dimethylallyl diphosphate + ATP <=> Isopentenyladenosine-5'-triphosphate + Diphosphate (R08051, EC 2.5.1.112). Catalysed by adenylate dimethylallyltransferase (cytokinin synthase): 111466978, 111467363, 111470452, 111470933, 111472279, 111475399, 111480109, 111486565, 111486604, 111488830, 111489858, 111494482, 111497849, 111499016.
* Isopentenyladenosine-5'-triphosphate <=> trans-Zeatin riboside triphosphate. Isopentenyladenosine-5'-triphosphate + [Reduced NADPH---hemoprotein reductase] + Oxygen <=> trans-Zeatin riboside triphosphate + [Oxidized NADPH---hemoprotein reductase] + H2O (R08053). Catalysed by cytokinin trans-hydroxylase: 111482203, 111487109, 111488993, 111492562.
* 3-Methyl-2-oxobutanoic acid <=> [Dihydrolipoyllysine-residue (2-methylpropanoyl)transferase] S-(2-methylpropanoyl)dihydrolipoyllysine. 3-Methyl-2-oxobutanoic acid + Enzyme N6-(lipoyl)lysine <=> [Dihydrolipoyllysine-residue (2-methylpropanoyl)transferase] S-(2-methylpropanoyl)dihydrolipoyllysine + CO2 (R01701, EC 1.2.4.4). Catalysed by 2-oxoisovalerate dehydrogenase E1 component subunit alpha: 111473857, 111478096, 111480578; 2-oxoisovalerate dehydrogenase E1 component subunit beta: 111484908.
* 2-Oxobutanoate <=> 2-(alpha-Hydroxypropyl)thiamine diphosphate. 2-Oxobutanoate + Thiamin diphosphate <=> 2-(alpha-Hydroxypropyl)thiamine diphosphate + CO2 (R10996, EC 1.2.4.4). Catalysed by 2-oxoisovalerate dehydrogenase E1 component subunit alpha: 111473857, 111478096, 111480578; 2-oxoisovalerate dehydrogenase E1 component subunit beta: 111484908.
* 2-(alpha-Hydroxypropyl)thiamine diphosphate <=> Enzyme N6-(S-propyldihydrolipoyl)lysine. 2-(alpha-Hydroxypropyl)thiamine diphosphate + Enzyme N6-(lipoyl)lysine <=> Enzyme N6-(S-propyldihydrolipoyl)lysine + Thiamin diphosphate (R10997, EC 1.2.4.4). Catalysed by 2-oxoisovalerate dehydrogenase E1 component subunit alpha: 111473857, 111478096, 111480578; 2-oxoisovalerate dehydrogenase E1 component subunit beta: 111484908.
* (S)-3-Methyl-2-oxopentanoic acid <=> [Dihydrolipoyllysine-residue (2-methylpropanoyl)transferase] S-(2-methylbutanoyl)dihydrolipoyllysine. (S)-3-Methyl-2-oxopentanoic acid + Enzyme N6-(lipoyl)lysine <=> [Dihydrolipoyllysine-residue (2-methylpropanoyl)transferase] S-(2-methylbutanoyl)dihydrolipoyllysine + CO2 (R04225, EC 1.2.4.4). Catalysed by 2-oxoisovalerate dehydrogenase E1 component subunit alpha: 111473857, 111478096, 111480578; 2-oxoisovalerate dehydrogenase E1 component subunit beta: 111484908.
* (S)-2-Methylbutanoyl-CoA <=> [Dihydrolipoyllysine-residue (2-methylpropanoyl)transferase] S-(2-methylbutanoyl)dihydrolipoyllysine. (S)-2-Methylbutanoyl-CoA + Enzyme N6-(dihydrolipoyl)lysine <=> CoA + [Dihydrolipoyllysine-residue (2-methylpropanoyl)transferase] S-(2-methylbutanoyl)dihydrolipoyllysine (R03174, EC 2.3.1.168). Catalysed by 2-oxoisovalerate dehydrogenase E2 component (dihydrolipoyl transacylase): 111472314.
* alpha-D-Glucose <=> D-Fructose (R00878, EC 5.3.1.5). Catalysed by xylose isomerase: 111465524.
* D-Fructose <=> D-Fructose 6-phosphate. ATP + D-Fructose <=> ADP + D-Fructose 6-phosphate (R00760, EC 2.7.1.1, 2.7.1.4). Catalysed by hexokinase: 111465510, 111466822, 111476773, 111477592, 111484000, 111485177, 111485426, 111490727, 111493878, 111499416; fructokinase: 111469118, 111481512, 111488672, 111490891, 111497656.
* D-Fructose 1-phosphate <=> Glycerone phosphate. D-Fructose 1-phosphate <=> Glycerone phosphate + D-Glyceraldehyde (R02568, EC 4.1.2.13). Catalysed by fructose-bisphosphate aldolase, class I: 111471215, 111476554, 111477896, 111480614, 111481682, 111484005, 111487011, 111489240, 111498313, 111499668.
* alpha-D-Glucose <=> beta-D-Glucose (R01602, EC 5.1.3.3). Catalysed by aldose 1-epimerase: 111465354, 111482311, 111484817.
* beta-D-Glucose <=> beta-D-Glucose 6-phosphate. ATP + beta-D-Glucose <=> ADP + beta-D-Glucose 6-phosphate (R01600, EC 2.7.1.1). Catalysed by hexokinase: 111465510, 111466822, 111476773, 111477592, 111484000, 111485177, 111485426, 111490727, 111493878, 111499416.
* CTP <=> CMP. CTP + H2O <=> CMP + Diphosphate (R00515, EC 3.6.1.9). Catalysed by ectonucleotide pyrophosphatase/phosphodiesterase family member 1/3: 111465523, 111493831.
* CMP <=> Cytidine. CMP + H2O <=> Cytidine + Orthophosphate (R00511, EC 3.1.3.5, 3.1.3.91). Catalysed by 5'/3'-nucleotidase: 111472327, 111479092, 111479950, 111492732; 7-methylguanosine nucleotidase: 111481459.
* Cytidine <=> Uridine. Cytidine + H2O <=> Uridine + Ammonia (R01878, EC 3.5.4.5). Catalysed by cytidine deaminase: 111470573, 111485242.
* Uridine <=> Uracil. Uridine + H2O <=> Uracil + D-Ribose (R01080, EC 3.2.2.3). Catalysed by uridine nucleosidase: 111471235, 111472617, 111472628.
* Malonate <=> Malonyl-CoA. ATP + Malonate + CoA <=> AMP + Diphosphate + Malonyl-CoA (R12300, EC 6.2.1.76, 6.2.1.-). Catalysed by malonyl-CoA/methylmalonyl-CoA synthetase: 111494602.
* Uracil <=> Pseudouridine 5'-phosphate. Uracil + D-Ribose 5-phosphate <=> Pseudouridine 5'-phosphate + H2O (R01055, EC 4.2.1.70). Catalysed by pseudouridylate synthase: 111485484.
* CMP <=> Cytidine. ATP + Cytidine <=> ADP + CMP (R00513, EC 2.7.1.48). Catalysed by uridine kinase: 111467720, 111476558, 111480567, 111485344, 111486660, 111489520, 111492583, 111499863.
* CMP <=> Cytidine. UTP + Cytidine <=> UDP + CMP (R00516). Catalysed by uridine kinase: 111467720, 111476558, 111480567, 111485344, 111486660, 111489520, 111492583, 111499863.
* CMP <=> Cytidine. GTP + Cytidine <=> GDP + CMP (R00517, EC 2.7.1.48). Catalysed by uridine kinase: 111467720, 111476558, 111480567, 111485344, 111486660, 111489520, 111492583, 111499863.
* CMP <=> Cytidine. dATP + Cytidine <=> dADP + CMP (R01548). Catalysed by uridine kinase: 111467720, 111476558, 111480567, 111485344, 111486660, 111489520, 111492583, 111499863.
* CMP <=> Cytidine. dGTP + Cytidine <=> dGDP + CMP (R02091). Catalysed by uridine kinase: 111467720, 111476558, 111480567, 111485344, 111486660, 111489520, 111492583, 111499863.
* CMP <=> Cytidine. dCTP + Cytidine <=> dCDP + CMP (R02371). Catalysed by uridine kinase: 111467720, 111476558, 111480567, 111485344, 111486660, 111489520, 111492583, 111499863.
* CMP <=> Cytidine. dUTP + Cytidine <=> dUDP + CMP (R02372). Catalysed by uridine kinase: 111467720, 111476558, 111480567, 111485344, 111486660, 111489520, 111492583, 111499863.
* CTP <=> CDP. CTP + H2O <=> CDP + Orthophosphate (R00569, EC 3.6.1.5). Catalysed by apyrase: 111471351, 111493176; apyrase: 111466003, 111476496, 111478226.
* CDP <=> CMP. ATP + CMP <=> ADP + CDP (R00512, EC 2.7.4.14). Catalysed by UMP-CMP kinase: 111473479, 111473827, 111479784, 111483492, 111487539, 111494238.
* CDP <=> CMP. CDP + H2O <=> CMP + Orthophosphate (R00514, EC 3.6.1.5). Catalysed by apyrase: 111471351, 111493176; apyrase: 111466003, 111476496, 111478226.
* dCTP <=> dCMP. dCTP + H2O <=> dCMP + Diphosphate (R01668, EC 3.6.1.12). Catalysed by dCTP diphosphatase: 111471548, 111479227, 111479510, 111484985, 111488146, 111492910, 111497558.
* UTP <=> UDP. UTP + H2O <=> UDP + Orthophosphate (R00159, EC 3.6.1.5). Catalysed by apyrase: 111471351, 111493176; apyrase: 111466003, 111476496, 111478226.
* dUDP <=> dUMP. ATP + dUMP <=> ADP + dUDP (R02098, EC 2.7.4.9). Catalysed by dTMP kinase: 111492984.
* dUMP <=> dCMP. dCMP + H2O <=> dUMP + Ammonia (R01663, EC 3.5.4.12). Catalysed by dCMP deaminase: 111490176.
* Cadaverine <=> 5-Aminopentanal. Cadaverine + H2O + Oxygen <=> 5-Aminopentanal + Ammonia + Hydrogen peroxide (R06740, EC 1.4.3.21). Catalysed by primary-amine oxidase: 111485824, 111491661, 111497663, 111498880, 111498964, 111498965.
* (S)-2,3,4,5-Tetrahydropyridine-2-carboxylate <=> L-Pipecolate. L-Pipecolate + Oxygen <=> (S)-2,3,4,5-Tetrahydropyridine-2-carboxylate + Hydrogen peroxide (R02204, EC 1.5.3.7). Catalysed by sarcosine oxidase / L-pipecolate oxidase: 111474391.
* L-Serine <=> D-Serine (R00589, EC 5.1.1.18). Catalysed by serine racemase: 111490819.
* L-Serine <=> 5,10-Methylenetetrahydromethanopterin. L-Serine + 5,6,7,8-Tetrahydromethanopterin <=> 5,10-Methylenetetrahydromethanopterin + Glycine + H2O (R09099, EC 2.1.2.1). Catalysed by glycine hydroxymethyltransferase: 111478793, 111479489, 111479708, 111480261, 111482831, 111483109, 111494472, 111495956, 111495957, 111497199, 111499000.
* Chitin <=> N-Acetyl-D-glucosamine. Chitin + H2O <=> N-Acetyl-D-glucosamine + Chitin (R01206, EC 3.2.1.14). Catalysed by chitinase: 111471964, 111472311, 111473326, 111473987, 111479086, 111479570, 111480064, 111482567, 111485366, 111490828, 111491397, 111493752, 111493904, 111493907, 111495584; basic endochitinase B: 111477666, 111477667, 111477669, 111497387, 111500198.
* Chitin <=> Chitobiose. Chitin + H2O <=> Chitobiose + Chitin (R02334, EC 3.2.1.14). Catalysed by chitinase: 111471964, 111472311, 111473326, 111473987, 111479086, 111479570, 111480064, 111482567, 111485366, 111490828, 111491397, 111493752, 111493904, 111493907, 111495584; basic endochitinase B: 111477666, 111477667, 111477669, 111497387, 111500198.
* Chitobiose <=> N-Acetyl-D-glucosamine. Chitobiose + H2O <=> 2 N-Acetyl-D-glucosamine (R00022, EC 3.2.1.52). Catalysed by hexosaminidase: 111465771, 111483820, 111492411, 111493055.
* Uroporphyrinogen I <=> Coproporphyrinogen I. Uroporphyrinogen I <=> Coproporphyrinogen I + 4 CO2 (R04972, EC 4.1.1.37). Catalysed by uroporphyrinogen decarboxylase: 111482602, 111482666, 111491299.
* Protoporphyrin <=> Magnesium protoporphyrin. ATP + Protoporphyrin + Magnesium cation + H2O <=> ADP + Orthophosphate + Magnesium protoporphyrin + 2 H+ (R03877, EC 6.6.1.1). Catalysed by magnesium chelatase subunit H: 111467147; magnesium chelatase subunit D: 111483736; magnesium chelatase subunit I: 111478587.
* Magnesium protoporphyrin <=> Magnesium protoporphyrin monomethyl ester. S-Adenosyl-L-methionine + Magnesium protoporphyrin <=> S-Adenosyl-L-homocysteine + Magnesium protoporphyrin monomethyl ester (R04237, EC 2.1.1.11). Catalysed by magnesium-protoporphyrin O-methyltransferase: 111484791.
